bin64.mdl (vicru93/Community-scale-metabolic-modelling-in-AD): D-Glutamine and D-glutamate metabolism
Organism: an organism or community that the file does not name
3 reactions and 6 genes.
The model file names no subsystems; reactions are grouped by the subsystem or pathway that their identifiers have in BiGG, VMH, KEGG or MetaCyc, so a group may be only a fragment of its pathway.

1. UDP-N-acetylmuramate:L-alanine ligase (ADP-forming) (rxn02286_c0), EC 6.3.2.8
   ATP + L-Alanine + UDP-MurNAc → ADP + Phosphate + H+ + UDP-N-acetylmuramoyl-L-alanine  (cytosol)
   Genes: bin64.fa_assembly.RAST.CDS.1025 and bin64.fa_assembly.RAST.CDS.1025_mRNA

2. UDP-N-acetylmuramoyl-L-alanine:D-glutamate ligase(ADP-forming) (rxn02008_c0), EC 6.3.2.9
   ATP + D-Glutamate + UDP-N-acetylmuramoyl-L-alanine → ADP + Phosphate + H+ + UDP-N-acetylmuramoyl-L-alanyl-D-glutamate  (cytosol)
   Genes: bin64.fa_assembly.RAST.CDS.1028 and bin64.fa_assembly.RAST.CDS.1028_mRNA

3. glutamate racemase (rxn00193_c0), EC 5.1.1.3
   L-Glutamate ⇌ D-Glutamate  (cytosol)
   Genes: bin64.fa_assembly.RAST.CDS.467_mRNA and bin64.fa_assembly.RAST.CDS.467

Genes: bin64.fa_assembly.RAST.CDS.1025, bin64.fa_assembly.RAST.CDS.1025_mRNA, bin64.fa_assembly.RAST.CDS.1028, bin64.fa_assembly.RAST.CDS.1028_mRNA, bin64.fa_assembly.RAST.CDS.467_mRNA, bin64.fa_assembly.RAST.CDS.467